# Sulfur cycle - Spirosoma radiotolerans
KEGG pathway srd01320
Organism: Spirosoma radiotolerans (Prokaryotes > Bacteria > Bacteroidota > Spirosoma)
Genes are placed on KEGG's reference pathway by orthology. The organism may not use every step.
Only part of this genome's gene assignments is listed here.
Class: Pathway map

[Assimilatory sulfate reduction, sulfate => H2S (module M00176, partly present)]
1. Sulfate => Adenylyl sulfate. ATP + Sulfate <=> Diphosphate + Adenylyl sulfate (R00529, EC 2.7.7.4). Catalysed by sulfate adenylyltransferase subunit 1: SD10_10995; sulfate adenylyltransferase subunit 2: SD10_11000.
2. Adenylyl sulfate => 3'-Phosphoadenylyl sulfate. Reaction R00509.
3. 3'-Phosphoadenylyl sulfate => Sulfite. Thioredoxin + 3'-Phosphoadenylyl sulfate <=> Thioredoxin disulfide + Sulfite + Adenosine 3',5'-bisphosphate (R02021, EC 1.8.4.8). Catalysed by phosphoadenosine phosphosulfate reductase: SD10_11005.
4. Sulfite => Hydrogen sulfide. Hydrogen sulfide + 6 Oxidized ferredoxin + 3 H2O <=> Sulfite + 6 Reduced ferredoxin + 6 H+ (R00859, EC 1.8.7.1). Catalysed by sulfite reductase (ferredoxin): SD10_12400.

[Further reactions]
Hydrogen sulfide => L-Cysteine. O-Acetyl-L-serine + Hydrogen sulfide <=> L-Cysteine + Acetate (R00897, EC 2.5.1.47). Catalysed by cysteine synthase: SD10_10220, SD10_22550.

[Other genes on the map]
SD10_19800: DoxX family protein [K16937; EC 1.8.5.2]

[Modules complete in this genome]
Cysteine biosynthesis, serine => cysteine (M00021)
